AGORA2 Bacteroides fragilis NCTC 9343: Sulfur metabolism
Organism: Bacteroides fragilis NCTC 9343
4 reactions and 3 genes.

reaction | equation | compartment | EC | gene rule | PMID
AMPSO3OXi: AMP,sulfite:(FAD) oxidoreductase, irreversible | AMP + FAD + 2 H+ + Sulfite => 5-adenylyl sulfate(2-) + FADH2 | cytosol | - | - | -
SADT2: Sulfate adenyltransferase | ATP + GTP + H2O + sulfate => 5-adenylyl sulfate(2-) + GDP + phosphate + Diphosphate | cytosol | 2.7.7.4 | 6666666.58860.peg.1669 and 6666666.58860.peg.1670 | -
SULRi: sulfite reductase (NADPH2) | 5 H+ + 3 NADPH + Sulfite => 3 H2O + Hydrogen sulfide + 3 NADP+ | cytosol | 1.8.1.2 | - | -
TRDRr: Thioredoxin reductase (EC 1.8.1.9) | H+ + NADPH + Oxidized thioredoxin <=> NADP+ + Reduced thioredoxin | cytosol | 1.8.1.9 | 6666666.58860.peg.965 | -

Genes: 6666666.58860.peg.1669, 6666666.58860.peg.1670, 6666666.58860.peg.965